Metabolite Repair in an organism or community that the file does not name
Subsystem of SRR9220474.asm1 (Gibbons-Lab/2021_microbiome_course_data), a genome-scale metabolic model of an organism or community that the file does not name. It holds 8 reactions and 2 genes.
The model file names no subsystems; reactions are grouped by the subsystem or pathway that their identifiers have in BiGG, VMH, KEGG or MetaCyc, so a group may be only a fragment of its pathway.

1. NADH hydratase
   H2O + Nicotinamide adenine dinucleotide - reduced -> (R)-NADHX  (cytosol)
   Genes: k141_25_107 (can also be spontaneous)

2. NADHX epimerase
   Adenosine 5'-(3-{5-[(2S)-5-carbamoyl-2-hydroxy-3,4-dihydropyridin-1-yl]-5-deoxy-?-D-ribofuranosyl} dihydrogen diphosphate) <-> (R)-NADHX  (cytosol)
   Genes: k141_27_222

3. NADH hydratase
   H2O + Nicotinamide adenine dinucleotide - reduced -> Adenosine 5'-(3-{5-[(2S)-5-carbamoyl-2-hydroxy-3,4-dihydropyridin-1-yl]-5-deoxy-?-D-ribofuranosyl} dihydrogen diphosphate)  (cytosol)
   Genes: k141_25_107 (can also be spontaneous)

4. NADHX dehydratase
   ADP + Adenosine 5'-(3-{5-[(2S)-5-carbamoyl-2-hydroxy-3,4-dihydropyridin-1-yl]-5-deoxy-?-D-ribofuranosyl} dihydrogen diphosphate) -> AMP + H+ + Nicotinamide adenine dinucleotide - reduced + Phosphate  (cytosol)
   Genes: k141_27_222

5. NADPH hydratase
   H2O + Nicotinamide adenine dinucleotide phosphate - reduced -> (R)-NADPHX  (cytosol)
   Genes: k141_25_107 (can also be spontaneous)

6. NADPHX epimerase
   (R)-NADPHX <-> (S)-NADPHX  (cytosol)
   Genes: k141_27_222

7. NADPHX dehydratase
   ADP + (S)-NADPHX -> AMP + H+ + Nicotinamide adenine dinucleotide phosphate - reduced + Phosphate  (cytosol)
   Genes: k141_27_222

8. NADPH hydratase
   H2O + Nicotinamide adenine dinucleotide phosphate - reduced -> (S)-NADPHX  (cytosol)
   Genes: k141_25_107 (can also be spontaneous)

Genes: k141_25_107, k141_27_222